One subsystem of blankName (saracardoso/Metabolic_Models), a genome-scale metabolic model of Homo sapiens: 4034 reactions and 586 genes (part 1 of 20).

- glucosyl-(alpha-D-mannosyl)6-beta-D-mannosyl-diacetylchitobiosyl-L-asparagine (protein) [endoplasmic reticulum] -> glucosyl-(alpha-D-mannosyl)6-beta-D-mannosyl-diacetylchitobiosyl-L-asparagine (protein) [Golgi apparatus]. MAR07294, no gene assigned.
- (alpha-D-Glucosyl)3-(alpha-D-mannosyl)8-beta-D-mannosyl-diacetylchitobiosyl-L-asparagine (protein) [endoplasmic reticulum] -> (alpha-D-Glucosyl)3-(alpha-D-mannosyl)8-beta-D-mannosyl-diacetylchitobiosyl-L-asparagine (protein) [Golgi apparatus]. MAR07295, no gene assigned. Closed in the default model.
- (alpha-D-Glucosyl)2-(alpha-D-mannosyl)8-beta-D-mannosyl-diacetylchitobiosyl-L-asparagine (protein) [endoplasmic reticulum] -> (alpha-D-Glucosyl)2-(alpha-D-mannosyl)8-beta-D-mannosyl-diacetylchitobiosyl-L-asparagine (protein) [Golgi apparatus]. MAR07296, no gene assigned. Closed in the default model.
- (alpha-D-Glucosyl)-(alpha-D-mannosyl)8-beta-D-mannosyl-diacetylchitobiosyl-L-asparagine (protein) [endoplasmic reticulum] -> (alpha-D-Glucosyl)-(alpha-D-mannosyl)8-beta-D-mannosyl-diacetylchitobiosyl-L-asparagine (protein) [Golgi apparatus]. MAR07297, no gene assigned. Closed in the default model.
- glucosyl-(alpha-D-mannosyl)7-beta-D-mannosyl-diacetylchitobiosyl-L-asparagine, isoform B (protein) [endoplasmic reticulum] -> glucosyl-(alpha-D-mannosyl)7-beta-D-mannosyl-diacetylchitobiosyl-L-asparagine, isoform B (protein) [Golgi apparatus]. MAR07298, no gene assigned. Closed in the default model.
- glucosyl-(alpha-D-mannosyl)7-beta-D-mannosyl-diacetylchitobiosyl-L-asparagine, isoform C (protein) [endoplasmic reticulum] -> glucosyl-(alpha-D-mannosyl)7-beta-D-mannosyl-diacetylchitobiosyl-L-asparagine, isoform C (protein) [Golgi apparatus]. MAR07299, no gene assigned. Closed in the default model.
- (alpha-D-mannosyl)7-beta-D-mannosyl-diacetylchitobiosyl-L-asparagine, isoform B (protein) [endoplasmic reticulum] -> (alpha-D-mannosyl)7-beta-D-mannosyl-diacetylchitobiosyl-L-asparagine, isoform B (protein) [Golgi apparatus]. MAR07300, no gene assigned. Closed in the default model.
- (4Z,7Z,10Z,13Z,16Z,19Z)-docosahexaenoyl-CoA [cytosol] <-> (4Z,7Z,10Z,13Z,16Z,19Z)-docosahexaenoyl-CoA [peroxisome]. MAR02514, no gene assigned.
- (4Z,7Z,10Z,13Z,16Z)-docosapentaenoyl-CoA [cytosol] <-> (4Z,7Z,10Z,13Z,16Z)-docosapentaenoyl-CoA [peroxisome]. MAR02412, no gene assigned.
- acetyl-CoA [cytosol] -> acetyl-CoA [peroxisome]. MAR03106, no gene assigned. Closed in the default model.
- phytanoyl-CoA [cytosol] <-> phytanoyl-CoA [peroxisome]. MAR03481, encoded by SCP2.
- 4(R),8-dimethyl-nonanoyl-CoA [cytosol] <-> 4(R),8-dimethyl-nonanoyl-CoA [peroxisome]. MAR03517, no gene assigned.
- 3alpha,7alpha,12alpha-trihydroxy-5beta-cholestanate [cytosol] <-> 3alpha,7alpha,12alpha-trihydroxy-5beta-cholestanate [endoplasmic reticulum]. MAR01619 (EC 6.2.1.7), encoded by SLC27A5 or SLC27A2. PMID 12543708.
- 3alpha,7alpha,12alpha-trihydroxy-5beta-cholestanate [cytosol] <-> 3alpha,7alpha,12alpha-trihydroxy-5beta-cholestanate [mitochondria]. MAR01620 (EC 6.2.1.7), encoded by SLC27A5 or SLC27A2. PMID 12543708.
- 3alpha,7alpha,12alpha-trihydroxy-5beta-cholestanate [mitochondria] -> 3alpha,7alpha,12alpha-trihydroxy-5beta-cholestanate [peroxisome]. Lipid, Flip-Flop Intracellular Transport (EC 2.3.1.21), no gene assigned. PMID 12840657. Closed in the default model.
- 3alpha,7alpha,12alpha-trihydroxy-5beta-cholestanate [cytosol] <-> 3alpha,7alpha,12alpha-trihydroxy-5beta-cholestanate [peroxisome]. MAR01623, no gene assigned.
- 3alpha,7alpha,12alpha-trihydroxy-5beta-cholestanate [cytosol] + ATP [cytosol] + H2O [cytosol] -> 3alpha,7alpha,12alpha-trihydroxy-5beta-cholestanate [peroxisome] + ADP [cytosol] + H+ [cytosol] + Pi [cytosol]. MAR01622, encoded by ABCD3. PMID 17173541. Closed in the default model.
- 25(R)THCA-CoA [cytosol] <-> 25(R)THCA-CoA [peroxisome]. MAR01629 (EC 1.14.13.95), encoded by CYP8B1. PMID 12543708.
- 25(R)THCA-CoA [cytosol] <-> 25(R)THCA-CoA [mitochondria]. MAR01630 (EC 1.14.13.95), encoded by CYP8B1. PMID 12543708.
- 25(R)THCA-CoA [cytosol] <-> 25(R)THCA-CoA [endoplasmic reticulum]. MAR01631 (EC 1.14.13.95), encoded by CYP8B1. PMID 12543708.
- 25(R)THCA-CoA [endoplasmic reticulum] + ATP [endoplasmic reticulum] + H2O [endoplasmic reticulum] -> 25(R)THCA-CoA [peroxisome] + ADP [endoplasmic reticulum] + H+ [endoplasmic reticulum] + Pi [endoplasmic reticulum]. Postulated Transport Reaction, no gene assigned. PMID 12543708, 17034878. Closed in the default model.
- cholate [peroxisome] -> cholate [cytosol]. MAR01665 (EC 6.2.1.7), encoded by SLC27A5 or SLC27A2. PMID 12543708.
- cholate [cytosol] -> cholate [endoplasmic reticulum]. MAR01850, no gene assigned. PMID 15975683. Closed in the default model.
- ATP [cytosol] + cholate [cytosol] + H2O [cytosol] -> ADP [cytosol] + cholate [extracellular] + H+ [cytosol] + Pi [cytosol]. MAR08658, encoded by ABCB11 or ABCC3. Closed in the default model.
- cholate [extracellular] + HCO3- [cytosol] -> cholate [cytosol] + HCO3- [extracellular]. MAR08659, encoded by SLCO1A2 or SLCO1B3 or SLCO1B1. Closed in the default model.
- GSH [cytosol] + HCO3- [cytosol] + lithocholate [extracellular] <-> GSH [extracellular] + HCO3- [extracellular] + lithocholate [cytosol]. MAR06060, encoded by SLCO1A2 and SLCO1B3. PMID 11076394, 11076396, 14579113.
- GSH [cytosol] + HCO3- [cytosol] + taurolithocholate [extracellular] <-> GSH [extracellular] + HCO3- [extracellular] + taurolithocholate [cytosol]. MAR06061, encoded by SLCO1A2 and SLCO1B3. PMID 11076394, 11076396, 14579113.
- glycolithocholate [extracellular] + GSH [cytosol] + HCO3- [cytosol] <-> glycolithocholate [cytosol] + GSH [extracellular] + HCO3- [extracellular]. MAR06062, encoded by SLCO1A2 and SLCO1B3. PMID 11076394, 11076396, 14579113.
- GSH [cytosol] + HCO3- [cytosol] + tauroursodeoxycholate [extracellular] <-> GSH [extracellular] + HCO3- [extracellular] + tauroursodeoxycholate [cytosol]. MAR06064, encoded by SLCO1A2 and SLCO1B3. PMID 11076394, 11076396, 14579113.
- glycoursodeoxycholate [extracellular] + GSH [cytosol] + HCO3- [cytosol] <-> glycoursodeoxycholate [cytosol] + GSH [extracellular] + HCO3- [extracellular]. MAR06065, encoded by SLCO1A2 and SLCO1B3. PMID 11076394, 11076396, 14579113.
- GSH [cytosol] + HCO3- [cytosol] + sulfotaurolithocholate [extracellular] <-> GSH [extracellular] + HCO3- [extracellular] + sulfotaurolithocholate [cytosol]. MAR06067, encoded by SLCO1A2 and SLCO1B3. PMID 11076394, 11076396, 14579113.
- GSH [cytosol] + HCO3- [cytosol] + thyroxine [extracellular] <-> GSH [extracellular] + HCO3- [extracellular] + thyroxine [cytosol]. MAR06097, encoded by SLCO1A2 and SLCO1B3. PMID 11076394, 11076396, 14579113.
- GSH [cytosol] + HCO3- [cytosol] + leukotriene C4 [extracellular] <-> GSH [extracellular] + HCO3- [extracellular] + leukotriene C4 [cytosol]. MAR06103, encoded by SLCO1B1. PMID 11076394, 11076396, 14579113.
- GSH [cytosol] + HCO3- [cytosol] + serotonin [extracellular] <-> GSH [extracellular] + HCO3- [extracellular] + serotonin [cytosol]. MAR06215, encoded by SLCO1A2 and SLCO1B3. PMID 14579113.
- GSH [cytosol] + HCO3- [cytosol] + LTD4 [extracellular] <-> GSH [extracellular] + HCO3- [extracellular] + LTD4 [cytosol]. MAR06219, encoded by SLCO2A1. PMID 11076394, 11076396, 14579113.
- 20-hydroxy-arachidonate [cytosol] + GSH [extracellular] + HCO3- [extracellular] -> 20-hydroxy-arachidonate [extracellular] + GSH [cytosol] + HCO3- [cytosol]. MAR06220, encoded by SLCO2A1. PMID 11076394, 11076396, 14579113. Closed in the default model.
- ATP [cytosol] + GSH [cytosol] + H2O [cytosol] -> ADP [cytosol] + GSH [mitochondria] + H+ [cytosol] + Pi [cytosol]. MAR08771, no gene assigned. Closed in the default model.
- AKG [cytosol] + GSH [mitochondria] <-> AKG [mitochondria] + GSH [cytosol]. MAR06391, encoded by SLC25A11. PMID 15845418.
- AKG [cytosol] + L-2-aminoadipate [mitochondria] <-> AKG [mitochondria] + L-2-aminoadipate [cytosol]. MAR08022, encoded by SLC25A21.
- 2-oxoadipate [cytosol] + AKG [mitochondria] -> 2-oxoadipate [mitochondria] + AKG [cytosol]. MAR04237, encoded by SLC25A21. PMID 14598172. Closed in the default model.
- AKG [cytosol] + pyruvate [extracellular] -> AKG [extracellular] + pyruvate [cytosol]. MAR06014, encoded by SLC16A8 or SLC16A6 or SLC16A7 or SLC16A3 or SLC16A1 or SLC16A4 or SLC16A5. PMID 12739169. Closed in the default model.
- AKG [extracellular] + Na+ [extracellular] -> AKG [cytosol] + Na+ [cytosol]. MAR04933, encoded by SLC25A19. PMID 11287335, 11327718.
- acetate [extracellular] + AKG [cytosol] -> acetate [cytosol] + AKG [extracellular]. MAR06022, encoded by SLC16A8 or SLC16A6 or SLC16A7 or SLC16A3 or SLC16A1 or SLC16A4 or SLC16A5. PMID 12739169. Closed in the default model.
- acetate [cytosol] + acetoacetate [extracellular] -> acetate [extracellular] + acetoacetate [cytosol]. MAR06001, encoded by SLC16A8 or SLC16A6 or SLC16A7 or SLC16A3 or SLC16A1 or SLC16A4 or SLC16A5. PMID 12739169. Closed in the default model.
- acetate [extracellular] + Na+ [extracellular] -> acetate [cytosol] + Na+ [cytosol]. MAR04934, no gene assigned. PMID 12107270, 12739169, 12829793, 17245649, 18375207, 8476015, 8557697, 9786900. Closed in the default model.
- acetate [cytosol] + pyruvate [extracellular] <-> acetate [extracellular] + pyruvate [cytosol]. MAR06015, encoded by SLC16A8 or SLC16A6 or SLC16A7 or SLC16A3 or SLC16A1 or SLC16A4 or SLC16A5. PMID 12739169.
- acetate [extracellular] + H+ [extracellular] -> acetate [cytosol] + H+ [cytosol]. MAR04935, encoded by SLC16A8 or SLC16A6 or SLC16A7 or SLC16A3 or SLC16A1 or SLC16A4 or SLC16A5. PMID 12107270, 12739169, 12829793, 17173541, 17245649, 18305372, 18375207, 8476015, 8557697, 9651205, 9786900. Closed in the default model.
- acetate [cytosol] + formate [extracellular] -> acetate [extracellular] + formate [cytosol]. MAR06031, encoded by SLC16A8 or SLC16A6 or SLC16A7 or SLC16A3 or SLC16A1 or SLC16A4 or SLC16A5. PMID 12739169. Closed in the default model.
- 2-hydroxybutyrate [cytosol] + acetate [extracellular] -> 2-hydroxybutyrate [extracellular] + acetate [cytosol]. MAR06008, encoded by SLC16A8 or SLC16A6 or SLC16A7 or SLC16A3 or SLC16A1 or SLC16A4 or SLC16A5. PMID 12739169. Closed in the default model.
- 2-hydroxybutyrate [cytosol] + pyruvate [extracellular] <-> 2-hydroxybutyrate [extracellular] + pyruvate [cytosol]. MAR06007, encoded by SLC16A8 or SLC16A6 or SLC16A7 or SLC16A3 or SLC16A1 or SLC16A4 or SLC16A5. PMID 12739169.
- (R)-3-hydroxybutanoate [cytosol] + 2-hydroxybutyrate [extracellular] -> (R)-3-hydroxybutanoate [extracellular] + 2-hydroxybutyrate [cytosol]. MAR06054, encoded by SLC16A8 or SLC16A6 or SLC16A7 or SLC16A3 or SLC16A1 or SLC16A4 or SLC16A5. PMID 12739169. Closed in the default model.
- (R)-3-hydroxybutanoate [extracellular] + H+ [extracellular] -> (R)-3-hydroxybutanoate [cytosol] + H+ [cytosol]. MAR05018, encoded by SLC16A8 or SLC16A6 or SLC16A7 or SLC16A3 or SLC16A1 or SLC16A4 or SLC16A5. PMID 12739169, 18305372. Closed in the default model.
- (R)-3-hydroxybutanoate [cytosol] + pyruvate [extracellular] -> (R)-3-hydroxybutanoate [extracellular] + pyruvate [cytosol]. MAR06021, encoded by SLC16A8 or SLC16A6 or SLC16A7 or SLC16A3 or SLC16A1 or SLC16A4 or SLC16A5. PMID 12739169. Closed in the default model.
- (R)-3-hydroxybutanoate [cytosol] + L-lactate [extracellular] <-> (R)-3-hydroxybutanoate [extracellular] + L-lactate [cytosol]. MAR06050, encoded by SLC16A8 or SLC16A6 or SLC16A7 or SLC16A3 or SLC16A1 or SLC16A4 or SLC16A5. PMID 12739169.
- acetoacetate [extracellular] + L-lactate [cytosol] <-> acetoacetate [cytosol] + L-lactate [extracellular]. MAR06004, encoded by SLC16A8 or SLC16A6 or SLC16A7 or SLC16A3 or SLC16A1 or SLC16A4 or SLC16A5. PMID 12739169.
- acetoacetate [cytosol] + pyruvate [extracellular] -> acetoacetate [extracellular] + pyruvate [cytosol]. MAR06000, encoded by SLC16A8 or SLC16A6 or SLC16A7 or SLC16A3 or SLC16A1 or SLC16A4 or SLC16A5. PMID 12739169. Closed in the default model.
- acetoacetate [extracellular] + H+ [extracellular] -> acetoacetate [cytosol] + H+ [cytosol]. MAR04976, encoded by SLC16A8 or SLC16A6 or SLC16A7 or SLC16A3 or SLC16A1 or SLC16A4 or SLC16A5. PMID 12107270, 12739169, 12829793, 17173541, 17245649, 18305372, 18375207, 8476015, 8557697, 9786900. Closed in the default model.
- acetoacetate [cytosol] + formate [extracellular] -> acetoacetate [extracellular] + formate [cytosol]. MAR06002, encoded by SLC16A8 or SLC16A6 or SLC16A7 or SLC16A3 or SLC16A1 or SLC16A4 or SLC16A5. PMID 12739169. Closed in the default model.
- 2-hydroxybutyrate [cytosol] + acetoacetate [extracellular] -> 2-hydroxybutyrate [extracellular] + acetoacetate [cytosol]. MAR06006, encoded by SLC16A8 or SLC16A6 or SLC16A7 or SLC16A3 or SLC16A1 or SLC16A4 or SLC16A5. PMID 12739169. Closed in the default model.
- 2-hydroxybutyrate [extracellular] + H+ [extracellular] -> 2-hydroxybutyrate [cytosol] + H+ [cytosol]. MAR08075, encoded by SLC16A7 or SLC16A3 or SLC16A1.
- 2-hydroxybutyrate [cytosol] + formate [extracellular] -> 2-hydroxybutyrate [extracellular] + formate [cytosol]. MAR06009, encoded by SLC16A8 or SLC16A6 or SLC16A7 or SLC16A3 or SLC16A1 or SLC16A4 or SLC16A5. PMID 12739169. Closed in the default model.
- formate [cytosol] + pyruvate [extracellular] <-> formate [extracellular] + pyruvate [cytosol]. MAR06016, encoded by SLC16A8 or SLC16A6 or SLC16A7 or SLC16A3 or SLC16A1 or SLC16A4 or SLC16A5. PMID 12739169.
- AKG [cytosol] + formate [extracellular] -> AKG [extracellular] + formate [cytosol]. MAR06023, encoded by SLC16A8 or SLC16A6 or SLC16A7 or SLC16A3 or SLC16A1 or SLC16A4 or SLC16A5. PMID 12739169. Closed in the default model.
- AKG [extracellular] + 3 Na+ [extracellular] -> AKG [cytosol] + 3 Na+ [cytosol]. MAR05992, encoded by SLC13A3. PMID 12739168, 12915942. Closed in the default model.
- AKG [cytosol] + propanoate [extracellular] -> AKG [extracellular] + propanoate [cytosol]. MAR06024, encoded by SLC16A8 or SLC16A6 or SLC16A7 or SLC16A3 or SLC16A1 or SLC16A4 or SLC16A5. PMID 12739169. Closed in the default model.
- (R)-3-hydroxybutanoate [cytosol] + AKG [extracellular] -> (R)-3-hydroxybutanoate [extracellular] + AKG [cytosol]. MAR06029, encoded by SLC16A8 or SLC16A6 or SLC16A7 or SLC16A3 or SLC16A1 or SLC16A4 or SLC16A5. PMID 12739169. Closed in the default model.
- acetoacetate [extracellular] + AKG [cytosol] -> acetoacetate [cytosol] + AKG [extracellular]. MAR06025, encoded by SLC16A8 or SLC16A6 or SLC16A7 or SLC16A3 or SLC16A1 or SLC16A4 or SLC16A5. PMID 12739169. Closed in the default model.
- acetoacetate [cytosol] + propanoate [extracellular] -> acetoacetate [extracellular] + propanoate [cytosol]. MAR06003, encoded by SLC16A8 or SLC16A6 or SLC16A7 or SLC16A3 or SLC16A1 or SLC16A4 or SLC16A5. PMID 12739169. Closed in the default model.
- (R)-3-hydroxybutanoate [cytosol] + acetoacetate [extracellular] -> (R)-3-hydroxybutanoate [extracellular] + acetoacetate [cytosol]. MAR06047, encoded by SLC16A8 or SLC16A6 or SLC16A7 or SLC16A3 or SLC16A1 or SLC16A4 or SLC16A5. PMID 12739169. Closed in the default model.
- acetoacetate [cytosol] + retinoate [extracellular] -> acetoacetate [extracellular] + retinoate [cytosol]. MAR06005, encoded by SLC16A8 or SLC16A6 or SLC16A7 or SLC16A3 or SLC16A1 or SLC16A4 or SLC16A5. PMID 12739169. Closed in the default model.
- acetate [cytosol] + retinoate [extracellular] <-> acetate [extracellular] + retinoate [cytosol]. MAR06035, encoded by SLC16A8 or SLC16A6 or SLC16A7 or SLC16A3 or SLC16A1 or SLC16A4 or SLC16A5. PMID 12739169.
- acetate [extracellular] + L-lactate [cytosol] -> acetate [cytosol] + L-lactate [extracellular]. MAR06033, encoded by SLC16A8 or SLC16A6 or SLC16A7 or SLC16A3 or SLC16A1 or SLC16A4 or SLC16A5. PMID 12739169. Closed in the default model.
- acetate [cytosol] + propanoate [extracellular] -> acetate [extracellular] + propanoate [cytosol]. MAR06032, encoded by SLC16A8 or SLC16A6 or SLC16A7 or SLC16A3 or SLC16A1 or SLC16A4 or SLC16A5. PMID 12739169. Closed in the default model.
- (R)-3-hydroxybutanoate [cytosol] + acetate [extracellular] -> (R)-3-hydroxybutanoate [extracellular] + acetate [cytosol]. MAR06036, encoded by SLC16A8 or SLC16A6 or SLC16A7 or SLC16A3 or SLC16A1 or SLC16A4 or SLC16A5. PMID 12739169. Closed in the default model.
- acetate [cytosol] + butyrate [extracellular] -> acetate [extracellular] + butyrate [cytosol]. MAR06034, encoded by SLC16A8 or SLC16A6 or SLC16A7 or SLC16A3 or SLC16A1 or SLC16A4 or SLC16A5. PMID 12739169. Closed in the default model.
- butyrate [cytosol] + pyruvate [extracellular] -> butyrate [extracellular] + pyruvate [cytosol]. MAR06019, encoded by SLC16A8 or SLC16A6 or SLC16A7 or SLC16A3 or SLC16A1 or SLC16A4 or SLC16A5. PMID 12739169. Closed in the default model.
- butyrate [extracellular] -> butyrate [cytosol]. MAR00155, encoded by SLC27A6 or FABP3 or SLC27A1 or CD36 or SLC27A3 or FABP2 or FABP1 or FABP7 or FABP5 or SLC27A4 or FABP6 or FABP4 or FABP12 or FABP9. Closed in the default model.
- butyrate [cytosol] + formate [extracellular] -> butyrate [extracellular] + formate [cytosol]. MAR06039, encoded by SLC16A8 or SLC16A6 or SLC16A7 or SLC16A3 or SLC16A1 or SLC16A4 or SLC16A5. PMID 12739169. Closed in the default model.
- 2-hydroxybutyrate [cytosol] + butyrate [extracellular] -> 2-hydroxybutyrate [extracellular] + butyrate [cytosol]. MAR06012, encoded by SLC16A8 or SLC16A6 or SLC16A7 or SLC16A3 or SLC16A1 or SLC16A4 or SLC16A5. PMID 12739169. Closed in the default model.
- butyrate [cytosol] + propanoate [extracellular] -> butyrate [extracellular] + propanoate [cytosol]. MAR06043, encoded by SLC16A8 or SLC16A6 or SLC16A7 or SLC16A3 or SLC16A1 or SLC16A4 or SLC16A5. PMID 12739169. Closed in the default model.
- AKG [cytosol] + butyrate [extracellular] -> AKG [extracellular] + butyrate [cytosol]. MAR06027, encoded by SLC16A8 or SLC16A6 or SLC16A7 or SLC16A3 or SLC16A1 or SLC16A4 or SLC16A5. PMID 12739169. Closed in the default model.
- 2-hydroxybutyrate [cytosol] + AKG [extracellular] -> 2-hydroxybutyrate [extracellular] + AKG [cytosol]. MAR06030, encoded by SLC16A8 or SLC16A6 or SLC16A7 or SLC16A3 or SLC16A1 or SLC16A4 or SLC16A5. PMID 12739169. Closed in the default model.
- AKG [cytosol] + L-lactate [extracellular] -> AKG [extracellular] + L-lactate [cytosol]. MAR06026, encoded by SLC16A8 or SLC16A6 or SLC16A7 or SLC16A3 or SLC16A1 or SLC16A4 or SLC16A5. PMID 12739169. Closed in the default model.
- AKG [cytosol] + 4-hydroxy-2-quinolinecarboxylic acid [extracellular] <-> 4-hydroxy-2-quinolinecarboxylic acid [cytosol] + AKG [extracellular]. Transport of Kynurenic Acid, encoded by SLC22A8 or SLC22A6.
- 2-oxoadipate [cytosol] + AKG [extracellular] -> AKG [cytosol] + 2-oxoadipate [extracellular]. Transport of 2-Oxoadipate by Alpha-Ketoglutarate Antiport (EC 3.1.1.4), no gene assigned. Closed in the default model.
- AKG [cytosol] + retinoate [extracellular] -> AKG [extracellular] + retinoate [cytosol]. MAR06028, encoded by SLC16A8 or SLC16A6 or SLC16A7 or SLC16A3 or SLC16A1 or SLC16A4 or SLC16A5. PMID 12739169. Closed in the default model.
- AKG [extracellular] + homovanillate [cytosol] <-> AKG [cytosol] + homovanillate [extracellular]. Transport of Homovanillate by Oat3, encoded by SLC22A8. PMID 11967025, 12679720, 21865262.
- AKG [cytosol] + dehydroepiandrosterone sulfate [extracellular] -> AKG [extracellular] + dehydroepiandrosterone sulfate [cytosol]. MAR09623, encoded by SLC22A7 or SLC22A11. Closed in the default model.
- AKG [extracellular] + 3-Hydroxy-Glutarate [cytosol] <-> AKG [cytosol] + 3-Hydroxy-Glutarate [extracellular]. Transport of 3-Hydroxy-Glutarate, Extracellular, Antiport, encoded by SLC22A8.
- AKG [cytosol] + estrone 3-sulfate [extracellular] -> AKG [extracellular] + estrone 3-sulfate [cytosol]. MAR09624, encoded by SLC22A7 or SLC22A11. Closed in the default model.
- AKG [extracellular] + 2-Hydroxy-Glutarate [cytosol] -> AKG [cytosol] + 2-Hydroxy-Glutarate [extracellular]. Transport of 2-Hydroxy-Glutarate, Extracellular, Antiport, encoded by SLC22A8. Closed in the default model.
- AKG [cytosol] + succinate [mitochondria] -> AKG [mitochondria] + succinate [cytosol]. MAR04851, encoded by SLC25A10. PMID 14598172, 17173541, 18406340, 10585886, 4424886, 4441366, 5099217, 8329439. Closed in the default model.
- AKG [cytosol] + malate [mitochondria] <-> AKG [mitochondria] + malate [cytosol]. MAR04852, encoded by SLC25A11. PMID 14598172, 17173541, 18406340, 10585886, 4424886, 4441366, 5099217, 8329439.
- AKG [mitochondria] + citrate [cytosol] + H+ [cytosol] -> AKG [cytosol] + citrate [mitochondria] + H+ [mitochondria]. MAR06286, encoded by SLC25A1. PMID 14598172.
- AKG [cytosol] + Pi [mitochondria] -> AKG [mitochondria] + Pi [cytosol]. MAR06330, encoded by SLC25A10. PMID 14598172, 10585886, 4424886, 4441366, 5099217, 8329439. Closed in the default model.
- AKG [mitochondria] + H+ [cytosol] + isocitrate [cytosol] -> AKG [cytosol] + H+ [mitochondria] + isocitrate [mitochondria]. MAR06289, encoded by SLC25A1. PMID 14598172.
- AKG [cytosol] + isocitrate [peroxisome] -> AKG [peroxisome] + isocitrate [cytosol]. MAR00713, encoded by HIF1A. PMID 16919238, 14598172, 18406340, 8132483, 16919238, 17173541.
- AKG [cytosol] <-> AKG [peroxisome]. MAR07797, no gene assigned.
- citrate [cytosol] + isocitrate [mitochondria] <-> citrate [mitochondria] + isocitrate [cytosol]. MAR04972, encoded by SLC25A1. PMID 14598172.
- citrate [mitochondria] + H+ [mitochondria] + malate [cytosol] -> citrate [cytosol] + H+ [cytosol] + malate [mitochondria]. MAR04964, encoded by SLC25A1. PMID 14598172, 18406340, 8132483, 16919238, 17173541.
- citrate [mitochondria] + PEP [cytosol] <-> citrate [cytosol] + PEP [mitochondria]. MAR04971, encoded by SLC25A1. PMID 14598172.
- cis-aconitate [cytosol] + citrate [mitochondria] <-> cis-aconitate [mitochondria] + citrate [cytosol]. MAR06276, encoded by SLC25A1. PMID 14598172.
- cis-aconitate [cytosol] + isocitrate [mitochondria] <-> cis-aconitate [mitochondria] + isocitrate [cytosol]. MAR06277, encoded by SLC25A1. PMID 14598172.
- cis-aconitate [mitochondria] + PEP [cytosol] <-> cis-aconitate [cytosol] + PEP [mitochondria]. MAR06298, encoded by SLC25A1. PMID 14598172.
- AKG [mitochondria] + cis-aconitate [cytosol] + H+ [cytosol] -> AKG [cytosol] + cis-aconitate [mitochondria] + H+ [mitochondria]. MAR06293, encoded by SLC25A1. PMID 14598172.
- AKG [cytosol] + isocitrate [mitochondria] <-> AKG [mitochondria] + isocitrate [cytosol]. Mitochondrial Carrier (Mc) Tcdb:2.A.29.7.2, encoded by SLC25A1. PMID 14598172, 16919238, 17173541, 18406340, 8132483.
- AKG [cytosol] + citrate [mitochondria] <-> AKG [mitochondria] + citrate [cytosol]. Mitochondrial Carrier (Mc) Tcdb:2.A.29.7.2, encoded by SLC25A1. PMID 14598172, 16919238, 17173541, 18406340, 8132483.
- AKG [cytosol] + cis-aconitate [mitochondria] <-> AKG [mitochondria] + cis-aconitate [cytosol]. Mitochondrial Carrier (Mc) Tcdb:2.A.29.7.2, encoded by SLC25A1. PMID 14598172, 16919238, 17173541, 18406340, 8132483.
- cis-aconitate [cytosol] + H+ [cytosol] + succinate [mitochondria] -> cis-aconitate [mitochondria] + H+ [mitochondria] + succinate [cytosol]. MAR06294, encoded by SLC25A1. PMID 14598172.
- cis-aconitate [mitochondria] + succinate [cytosol] <-> cis-aconitate [cytosol] + succinate [mitochondria]. Mitochondrial Carrier (Mc) Tcdb:2.A.29.7.2, encoded by SLC25A1. PMID 14598172, 16919238, 17173541, 18406340, 8132483.
- cis-aconitate [cytosol] + H+ [cytosol] + malate [mitochondria] -> cis-aconitate [mitochondria] + H+ [mitochondria] + malate [cytosol]. MAR06295, encoded by SLC25A1. PMID 14598172.
- cis-aconitate [mitochondria] + malate [cytosol] <-> cis-aconitate [cytosol] + malate [mitochondria]. Mitochondrial Carrier (Mc) Tcdb:2.A.29.7.2, encoded by SLC25A1. PMID 14598172, 16919238, 17173541, 18406340, 8132483.
- cis-aconitate [cytosol] + H+ [cytosol] + oxalate [mitochondria] -> cis-aconitate [mitochondria] + H+ [mitochondria] + oxalate [cytosol]. MAR06296, encoded by SLC25A1. PMID 14598172.
- cis-aconitate [mitochondria] + oxalate [cytosol] <-> cis-aconitate [cytosol] + oxalate [mitochondria]. Mitochondrial Carrier (Mc) Tcdb:2.A.29.7.2, encoded by SLC25A1. PMID 14598172, 16919238, 17173541, 18406340, 8132483.
- cis-aconitate [cytosol] + 3 Na+ [cytosol] -> 3 Na+ [extracellular] + cis-aconitate [extracellular]. Transport of Cis-Aconitate, Extracellular, no gene assigned. Closed in the default model.
- citrate [cytosol] + H+ [cytosol] + oxalate [mitochondria] -> citrate [mitochondria] + H+ [mitochondria] + oxalate [cytosol]. MAR06288, encoded by SLC25A1. PMID 14598172.
- citrate [mitochondria] -> citrate [cytosol]. MAR04957, no gene assigned. Closed in the default model.
- citrate [cytosol] + H+ [cytosol] + succinate [mitochondria] -> citrate [mitochondria] + H+ [mitochondria] + succinate [cytosol]. MAR06287, encoded by SLC25A1. PMID 14598172.
- citrate [cytosol] + malate [mitochondria] <-> citrate [mitochondria] + malate [cytosol]. Citrate Transport, Mitochondrial (EC 4.2.1.56), encoded by SLC25A1. PMID 14598172.
- citrate [cytosol] + succinate [mitochondria] <-> citrate [mitochondria] + succinate [cytosol]. Mitochondrial Carrier (Mc) Tcdb:2.A.29.7.2, encoded by SLC25A1. PMID 14598172, 16919238, 17173541, 18406340, 8132483.
- citrate [mitochondria] + oxalate [cytosol] <-> citrate [cytosol] + oxalate [mitochondria]. Mitochondrial Carrier (Mc) Tcdb:2.A.29.7.2, encoded by SLC25A1. PMID 14598172, 16919238, 17173541, 18406340, 8132483.
- H+ [cytosol] + isocitrate [cytosol] + oxalate [mitochondria] -> H+ [mitochondria] + isocitrate [mitochondria] + oxalate [cytosol]. MAR06292, encoded by SLC25A1. PMID 14598172.
- isocitrate [mitochondria] + PEP [cytosol] <-> isocitrate [cytosol] + PEP [mitochondria]. MAR06297, encoded by SLC25A1. PMID 14598172.
- H+ [cytosol] + isocitrate [cytosol] + succinate [mitochondria] -> H+ [mitochondria] + isocitrate [mitochondria] + succinate [cytosol]. MAR06290, encoded by SLC25A1. PMID 14598172.
- isocitrate [mitochondria] + malate [cytosol] <-> isocitrate [cytosol] + malate [mitochondria]. Mitochondrial Carrier (Mc) Tcdb:2.A.29.7.2, encoded by SLC25A1. PMID 14598172, 16919238, 17173541, 18406340, 8132483.
- H+ [cytosol] + isocitrate [cytosol] + malate [mitochondria] -> H+ [mitochondria] + isocitrate [mitochondria] + malate [cytosol]. MAR06291, encoded by SLC25A1. PMID 14598172.
- isocitrate [mitochondria] + succinate [cytosol] <-> isocitrate [cytosol] + succinate [mitochondria]. Mitochondrial Carrier (Mc) Tcdb:2.A.29.7.2, encoded by SLC25A1. PMID 14598172, 16919238, 17173541, 18406340, 8132483.
- isocitrate [cytosol] <-> isocitrate [peroxisome]. MAR06986, no gene assigned.
- isocitrate [mitochondria] + oxalate [cytosol] <-> isocitrate [cytosol] + oxalate [mitochondria]. Mitochondrial Carrier (Mc) Tcdb:2.A.29.7.2, encoded by SLC25A1. PMID 14598172, 16919238, 17173541, 18406340, 8132483.
- isocitrate [extracellular] <-> isocitrate [cytosol]. Transport of Isocitrate, no gene assigned.
- fumarate [cytosol] + succinate [mitochondria] -> fumarate [mitochondria] + succinate [cytosol]. MAR04854, encoded by SLC25A10. PMID 14598172, 17173541, 18406340, 10585886, 4424886, 4441366, 5099217, 8329439. Closed in the default model.
- fumarate [cytosol] + malate [mitochondria] <-> fumarate [mitochondria] + malate [cytosol]. MAR04855, encoded by SLC25A11. PMID 14598172, 17173541, 18406340, 10585886, 4424886, 4441366, 5099217, 8329439.
- malate [cytosol] + Pi [mitochondria] -> malate [mitochondria] + Pi [cytosol]. MAR04865, encoded by SLC25A10. PMID 14598172, 10585886, 4424886, 4441366, 5099217, 8329439. Closed in the default model.
- malate [mitochondria] + OAA [cytosol] -> malate [cytosol] + OAA [mitochondria]. MAR03949, no gene assigned. Closed in the default model.
- malate [cytosol] + sulfate [mitochondria] -> malate [mitochondria] + sulfate [cytosol]. MAR04867, encoded by SLC25A10. PMID 14598172, 10585886, 4424886, 4441366, 5099217, 8329439. Closed in the default model.
- 2 ATP [cytosol] + 2 H2O [cytosol] + sulfate [cytosol] -> 2 ADP [cytosol] + 2 H+ [cytosol] + 2 Pi [cytosol] + sulfate [extracellular]. MAR01913, no gene assigned. PMID 15297262. Closed in the default model.
- HCO3- [cytosol] + sulfate [extracellular] -> HCO3- [extracellular] + sulfate [cytosol]. MAR01914, encoded by SLC26A3 or SLC26A8 or SLC26A1 or SLC26A7 or SLC26A2 or SLC26A9 or SLC26A11. PMID 12759755. Closed in the default model.
- glutathionyl-leukotriene C4 [cytosol] + HCO3- [cytosol] + ursodeoxycholate [extracellular] <-> glutathionyl-leukotriene C4 [extracellular] + HCO3- [extracellular] + ursodeoxycholate [cytosol]. MAR06077, encoded by SLCO1A2 and SLCO1B3. PMID 11076394, 11076396, 14579113.
- glutathionyl-leukotriene C4 [cytosol] + HCO3- [cytosol] + sulfoglycolithocholate [extracellular] <-> glutathionyl-leukotriene C4 [extracellular] + HCO3- [extracellular] + sulfoglycolithocholate [cytosol]. MAR06086, encoded by SLCO1A2 and SLCO1B3. PMID 11076394, 11076396, 14579113.
- glutathionyl-leukotriene C4 [cytosol] + HCO3- [cytosol] + sulfochenodeoxycholate [extracellular] <-> glutathionyl-leukotriene C4 [extracellular] + HCO3- [extracellular] + sulfochenodeoxycholate [cytosol]. MAR06092, encoded by SLCO1A2 and SLCO1B3. PMID 11076394, 11076396, 14579113.
- 20-hydroxy-arachidonate [cytosol] + glutathionyl-leukotriene C4 [extracellular] + HCO3- [extracellular] -> 20-hydroxy-arachidonate [extracellular] + glutathionyl-leukotriene C4 [cytosol] + HCO3- [cytosol]. MAR06142, encoded by SLCO1B1. PMID 14579113, 11076396. Closed in the default model.
- glutathionyl-leukotriene C4 [cytosol] + HCO3- [cytosol] + noradrenaline [extracellular] -> glutathionyl-leukotriene C4 [extracellular] + HCO3- [extracellular] + noradrenaline [cytosol]. MAR01898, encoded by SLC7A9 or SLCO1A2 or SLCO1B3. PMID 14579113. Closed in the default model.
- glutathionyl-leukotriene C4 [cytosol] + HCO3- [cytosol] + leukotriene F4 [extracellular] <-> glutathionyl-leukotriene C4 [extracellular] + HCO3- [extracellular] + leukotriene F4 [cytosol]. MAR06157, encoded by SLCO1B1. PMID 14579113, 11076396.
- glutathionyl-leukotriene C4 [cytosol] + HCO3- [cytosol] + prostaglandin B2 [extracellular] <-> glutathionyl-leukotriene C4 [extracellular] + HCO3- [extracellular] + prostaglandin B2 [cytosol]. MAR06172, encoded by SLCO1B1. PMID 14579113, 11076396.
- glutathionyl-leukotriene C4 [cytosol] + HCO3- [cytosol] + prostaglandin F2alpha [extracellular] <-> glutathionyl-leukotriene C4 [extracellular] + HCO3- [extracellular] + prostaglandin F2alpha [cytosol]. MAR06199, encoded by SLCO1B1. PMID 14579113, 11076396.
- bilirubin [extracellular] + HCO3- [cytosol] + S-glutathionyl-ethacrynic acid [cytosol] <-> bilirubin [cytosol] + HCO3- [extracellular] + S-glutathionyl-ethacrynic acid [extracellular]. MAR06110, encoded by SLCO1A2 and SLCO1B3. PMID 14579113, 11076396.
- bilirubin [cytosol] -> bilirubin [endoplasmic reticulum]. MAR04765, no gene assigned. PMID 12883891, 12856180, 11023036, 1554704, 18021224, 4553030, 793184, 8725559, 8781017, 12739169. Closed in the default model.
- bilirubin [cytosol] + Na+ [cytosol] -> bilirubin [endoplasmic reticulum] + Na+ [endoplasmic reticulum]. MAR05004, encoded by CP. PMID 11023036, 1554704, 18021224, 4553030, 8725559. Closed in the default model.
- 20-hydroxy-arachidonate [cytosol] + HCO3- [extracellular] + S-glutathionyl-2-4-dinitrobenzene [extracellular] -> 20-hydroxy-arachidonate [extracellular] + HCO3- [cytosol] + S-glutathionyl-2-4-dinitrobenzene [cytosol]. MAR06143, encoded by SLCO1B1. PMID 14579113, 11076396. Closed in the default model.
- HCO3- [cytosol] + taurocholate [extracellular] -> HCO3- [extracellular] + taurocholate [cytosol]. MAR01878, encoded by SLCO1A2 or SLCO4A1 or SLCO1B3 or SLCO1B1. Closed in the default model.
- 20-hydroxy-arachidonate [cytosol] + HCO3- [extracellular] + S-glutathionyl-ethacrynic acid [extracellular] -> 20-hydroxy-arachidonate [extracellular] + HCO3- [cytosol] + S-glutathionyl-ethacrynic acid [cytosol]. MAR06144, encoded by SLCO1B1. PMID 14579113, 11076396. Closed in the default model.
- HCO3- [cytosol] + noradrenaline [extracellular] + S-glutathionyl-2-4-dinitrobenzene [cytosol] -> HCO3- [extracellular] + noradrenaline [cytosol] + S-glutathionyl-2-4-dinitrobenzene [extracellular]. MAR01899, encoded by SLC7A9 or SLCO1A2 or SLCO1B3. PMID 14579113. Closed in the default model.
- bilirubin-monoglucuronoside [extracellular] + HCO3- [cytosol] + S-glutathionyl-2-4-dinitrobenzene [cytosol] <-> bilirubin-monoglucuronoside [cytosol] + HCO3- [extracellular] + S-glutathionyl-2-4-dinitrobenzene [extracellular]. MAR06161, encoded by SLCO1B1. PMID 14579113, 11076396.
- bilirubin-monoglucuronoside [cytosol] -> bilirubin-monoglucuronoside [extracellular]. MAR06258, encoded by SLC22A10. PMID 12883891, 12856180, 11023036, 1554704, 18021224, 4553030, 793184, 8725559, 8781017, 12739169. Closed in the default model.
- bilirubin-monoglucuronoside [extracellular] + GSH [cytosol] + HCO3- [cytosol] -> bilirubin-monoglucuronoside [cytosol] + GSH [extracellular] + HCO3- [extracellular]. MAR06107, encoded by SLCO1B1. PMID 11076394, 11076396, 14579113. Closed in the default model.
- ATP [cytosol] + bilirubin-monoglucuronoside [cytosol] + H2O [cytosol] -> ADP [cytosol] + bilirubin-monoglucuronoside [extracellular] + H+ [cytosol] + Pi [cytosol]. MAR08633, encoded by ABCC1.
- bilirubin-monoglucuronoside [extracellular] + glutathionyl-leukotriene C4 [cytosol] + HCO3- [cytosol] -> bilirubin-monoglucuronoside [cytosol] + glutathionyl-leukotriene C4 [extracellular] + HCO3- [extracellular]. MAR06160, encoded by SLCO1B1. PMID 14579113, 11076396. Closed in the default model.
- bilirubin-monoglucuronoside [cytosol] -> bilirubin-monoglucuronoside [endoplasmic reticulum]. Glucuronidated Compound Transport, no gene assigned. Closed in the default model.
- ATP [endoplasmic reticulum] + bilirubin-monoglucuronoside [endoplasmic reticulum] + H2O [endoplasmic reticulum] -> ADP [endoplasmic reticulum] + bilirubin-monoglucuronoside [extracellular] + H+ [endoplasmic reticulum] + Pi [endoplasmic reticulum]. MAR01897, encoded by ABCC2 or ABCC1. PMID 16983557, 16847695. Closed in the default model.
- bilirubin-monoglucuronoside [extracellular] + HCO3- [cytosol] + S-glutathionyl-ethacrynic acid [cytosol] -> bilirubin-monoglucuronoside [cytosol] + HCO3- [extracellular] + S-glutathionyl-ethacrynic acid [extracellular]. MAR06162, encoded by SLCO1B1. PMID 14579113, 11076396. Closed in the default model.
- HCO3- [cytosol] + prostaglandin A2 [extracellular] + S-glutathionyl-ethacrynic acid [cytosol] <-> HCO3- [extracellular] + prostaglandin A2 [cytosol] + S-glutathionyl-ethacrynic acid [extracellular]. MAR06168, encoded by SLCO1B1. PMID 14579113, 11076396.
- HCO3- [cytosol] + prostaglandin E1 [extracellular] + S-glutathionyl-2-4-dinitrobenzene [cytosol] <-> HCO3- [extracellular] + prostaglandin E1 [cytosol] + S-glutathionyl-2-4-dinitrobenzene [extracellular]. MAR06191, encoded by SLCO1B1. PMID 14579113, 11076396.
- HCO3- [cytosol] + prostaglandin E3 [extracellular] + S-glutathionyl-ethacrynic acid [cytosol] <-> HCO3- [extracellular] + prostaglandin E3 [cytosol] + S-glutathionyl-ethacrynic acid [extracellular]. MAR06195, encoded by SLCO1B1. PMID 14579113, 11076396.
- GSH [cytosol] + HCO3- [cytosol] + prostaglandin D2 [extracellular] <-> GSH [extracellular] + HCO3- [extracellular] + prostaglandin D2 [cytosol]. MAR06231, encoded by SLCO2A1. PMID 11076394, 11076396, 14579113.
- GSH [cytosol] + HCO3- [cytosol] + prostaglandin F1alpha [extracellular] <-> GSH [extracellular] + HCO3- [extracellular] + prostaglandin F1alpha [cytosol]. MAR06235, encoded by SLCO2A1. PMID 11076394, 11076396, 14579113.
- chloride [cytosol] + H+ [cytosol] + HCO3- [extracellular] + Na+ [extracellular] <-> chloride [extracellular] + H+ [extracellular] + HCO3- [cytosol] + Na+ [cytosol]. Bicarbonate Transport (HCl/ (Hcl/NaHCO3 Exchange), encoded by SLC4A8 or SLC4A10. PMID 14722772.
- 2 chloride [extracellular] + K+ [extracellular] + Na+ [extracellular] -> 2 chloride [cytosol] + K+ [cytosol] + Na+ [cytosol]. MAR04956, encoded by SLC12A2 or SLC12A1. PMID 12739168, 8640224. Closed in the default model.
- chloride [cytosol] + K+ [cytosol] -> chloride [extracellular] + K+ [extracellular]. MAR05990, encoded by SLC12A7 or SLC12A4 or SLC12A5 or SLC12A6. PMID 12739168, 8663127. Closed in the default model.
- chloride [extracellular] + 2 Na+ [extracellular] + taurine [extracellular] -> chloride [cytosol] + 2 Na+ [cytosol] + taurine [cytosol]. MAR05454, encoded by SLC6A6. PMID 12719981.
- betaine [extracellular] + chloride [extracellular] + Na+ [extracellular] <-> betaine [cytosol] + chloride [cytosol] + Na+ [cytosol]. Betaine Transport by Bgt, encoded by SLC6A12.
- betaine [cytosol] -> betaine [mitochondria]. MAR08890, no gene assigned. Closed in the default model.
- chloride [extracellular] + 2 Na+ [extracellular] + L-cysteate [extracellular] <-> chloride [cytosol] + L-cysteate [cytosol] + 2 Na+ [cytosol]. Transport of L-Cysteate, Taurine Transport System, no gene assigned. PMID 4716833.
- chloride [cytosol] + 3 Na+ [cytosol] + 2-methylbutyrylglycine [cytosol] -> chloride [extracellular] + 3 Na+ [extracellular] + 2-methylbutyrylglycine [extracellular]. 2-Methylbutyrylglycine Transport, Extracellular, encoded by SLC6A5. PMID 16899062, 2345678, 15817498, 12719981. Closed in the default model.
- chloride [extracellular] + glycine [extracellular] + 2 Na+ [extracellular] -> chloride [cytosol] + glycine [cytosol] + 2 Na+ [cytosol]. MAR05455, encoded by SLC6A9 or SLC6A14. PMID 12719981. Closed in the default model.
- chloride [cytosol] + 3 Na+ [cytosol] + 3-methylcrotonoylglycine [cytosol] -> chloride [extracellular] + 3 Na+ [extracellular] + 3-methylcrotonoylglycine [extracellular]. 3-Methyl-Crotonyl-Glycine Transport, Extracellular, encoded by SLC6A5. PMID 20649585, 12719981. Closed in the default model.
- chloride [extracellular] + glycine [extracellular] + 3 Na+ [extracellular] -> chloride [cytosol] + glycine [cytosol] + 3 Na+ [cytosol]. MAR05457, encoded by SLC6A5. Closed in the default model.

Subsystem: Transport reactions